Path2Models BMID000000141352: genome-scale metabolic model of Eggerthella sp. (strain YY7918)
Generated automatically from KEGG and MetaCyc with the SuBliMinaL Toolbox for the Path2Models project (PMID 24180668). The file also holds 673 placeholder transport steps without genes, one for each metabolite, which are not listed.

The model has 614 reactions, 1288 metabolites and 381 genes. Metabolites by compartment: intracellular 628, extracellular 627, biomass 33.
The model assigns no subsystems; reactions are grouped by the KEGG pathway of their KEGG reaction, so a group may be only a fragment of its pathway. Arrows are two-way because the pipeline did not curate directions.

Subsystems (reactions, genes):
- Purine metabolism: 62, 47
- Fatty acid biosynthesis: 42, 11
- Pyrimidine metabolism: 36, 33
- Pyruvate metabolism: 31, 40
- Amino sugar and nucleotide sugar metabolism: 31, 26
- Arginine and proline metabolism: 31, 24
- Methane metabolism: 26, 28
- Glycolysis / Gluconeogenesis: 25, 28
- Valine, leucine and isoleucine biosynthesis: 24, 12
- Cysteine and methionine metabolism: 23, 19
- Aminoacyl-tRNA biosynthesis: 23, 28
- Citrate cycle (TCA cycle): 22, 27
- Carbon fixation pathways in prokaryotes: 22, 41
- Alanine, aspartate and glutamate metabolism: 22, 24
- Phenylalanine, tyrosine and tryptophan biosynthesis: 20, 12
- Glycine, serine and threonine metabolism: 19, 16
- Reactions with no subsystem: 19, 35
- Carbon fixation in photosynthetic organisms: 17, 15
- Pentose phosphate pathway: 16, 13
- Lysine biosynthesis: 16, 15
- Nitrogen metabolism: 15, 13
- Pantothenate and CoA biosynthesis: 15, 14
- Ubiquinone and other terpenoid-quinone biosynthesis: 14, 11
- One carbon pool by folate: 14, 9
- Peptidoglycan biosynthesis: 14, 12
- Terpenoid backbone biosynthesis: 14, 9
- Glyoxylate and dicarboxylate metabolism: 11, 10
- Thiamine metabolism: 11, 8
- Histidine metabolism: 10, 9
- Folate biosynthesis: 10, 5
- Fructose and mannose metabolism: 9, 9
- Galactose metabolism: 9, 5
- Glycerophospholipid metabolism: 9, 7
- Nicotinate and nicotinamide metabolism: 9, 8
- Biotin metabolism: 9, 6
- Valine, leucine and isoleucine degradation: 8, 9
- Propanoate metabolism: 8, 13
- Glycerolipid metabolism: 8, 8
- Vitamin B6 metabolism: 8, 3
- Starch and sucrose metabolism: 7, 6
- Phenylalanine metabolism: 7, 7
- Selenocompound metabolism: 7, 7
- Butanoate metabolism: 6, 17
- D-Glutamine and D-glutamate metabolism: 6, 9
- Porphyrin and chlorophyll metabolism: 6, 6
- Biosynthesis of unsaturated fatty acids: 5, 5
- Taurine and hypotaurine metabolism: 5, 6
- Carotenoid biosynthesis: 5, 2
- Pentose and glucuronate interconversions: 4, 4
- C5-Branched dibasic acid metabolism: 4, 6
- Tyrosine metabolism: 4, 3
- Polyketide sugar unit biosynthesis: 4, 5
- Streptomycin biosynthesis: 4, 5
- Cyanoamino acid metabolism: 3, 2
- Sulfur metabolism: 3, 4
- Glucosinolate biosynthesis: 3, 1
- Riboflavin metabolism: 3, 1
- Novobiocin biosynthesis: 2, 3
- Isoquinoline alkaloid biosynthesis: 2, 2
- Tropane, piperidine and pyridine alkaloid biosynthesis: 2, 2
- D-Alanine metabolism: 2, 3
- Glutathione metabolism: 2, 2
- Lipopolysaccharide biosynthesis: 2, 2
- Sphingolipid metabolism: 2, 1
- Inositol phosphate metabolism: 1, 1
- Ascorbate and aldarate metabolism: 1, 1
- Biosynthesis of siderophore group nonribosomal peptides: 1, 1
- Lysine degradation: 1, 1
- Biosynthesis of vancomycin group antibiotics: 1, 2
- Tetracycline biosynthesis: 1, 4
- Aflatoxin biosynthesis: 1, 4
- Nitrotoluene degradation: 1, 6
- Zeatin biosynthesis: 1, 1
- Benzoate degradation: 1, 1
- Caprolactam degradation: 1, 2
- beta-Alanine metabolism: 1, 1
- Steroid hormone biosynthesis: 1, 1
- Biosynthesis of ansamycins: 1, 2

Biomass reaction BIOMASS_REACTION: glycine + L-tyrosine zwitterion + L-aspartate(1-) + L-lysinium(1+) + L-threonine zwitterion + L-isoleucine zwitterion + L-leucine zwitterion + L-valine zwitterion + L-argininium(1+) + L-asparagine zwitterion + glutamate(1-) + L-glutamine zwitterion + L-proline + L-histidine zwitterion + L-alanine zwitterion + L-serine + L-cysteine zwitterion + L-methionine zwitterion + L-phenylalanine + L-tryptophan zwitterion + AMP + GMP(3-) + CMP + UMP(2-) + dAMP + dGMP(2-) + dCMP(2-) + dTMP + glycogen + ATP => ADP + phosphate + biomass